Lactobacillus casei LC2W (Tjmoutinho/Lactobacillus): genome-scale metabolic model of Lacticaseibacillus casei LC2W
File 999378.3.xml in the GitHub repository Tjmoutinho/Lactobacillus.

The model has 1116 reactions, 1160 metabolites and 636 genes. Metabolites by compartment: cytosol 1055, extracellular 105.
The model file names no subsystems; reactions are grouped by the subsystem or pathway that their identifiers have in BiGG, VMH, KEGG or MetaCyc, so a group may be only a fragment of its pathway.

Subsystems (reactions, genes):
- Reactions with no subsystem: 297, 220
- Transport: 112, 123
- Exchange and demand reactions: 106, 0
- Purine metabolism: 52, 39
- Pyrimidine metabolism: 45, 38
- Glycolysis / Gluconeogenesis: 23, 34
- Glycine, serine and threonine metabolism: 21, 23
- Pentose phosphate pathway: 18, 28
- Galactose metabolism: 15, 25
- Histidine metabolism: 15, 16
- Porphyrin and chlorophyll metabolism: 14, 4
- Valine, leucine and isoleucine degradation: 13, 5
- Alanine, aspartate and glutamate metabolism: 13, 14
- Fatty acid biosynthesis: 12, 5
- Starch and sucrose metabolism: 11, 14
- Pantothenate and CoA biosynthesis: 11, 7
- Arginine and proline metabolism: 11, 9
- Pentose and glucuronate interconversions: 11, 15
- One carbon pool by folate: 11, 7
- Pyruvate metabolism: 11, 22
- Amino sugar and nucleotide sugar metabolism: 11, 14
- Cysteine and methionine metabolism: 10, 14
- Glycerophospholipid metabolism: 10, 10
- Nicotinate and nicotinamide metabolism: 10, 9
- Terpenoid backbone biosynthesis: 9, 10
- Streptomycin biosynthesis: 8, 13
- Lysine biosynthesis: 8, 6
- Propanoate metabolism: 8, 11
- Fructose and mannose metabolism: 8, 12
- Peptidoglycan biosynthesis: 7, 5
- Thiamine metabolism: 7, 8
- Phenylalanine, tyrosine and tryptophan biosynthesis: 7, 9
- Glyoxylate and dicarboxylate metabolism: 7, 9
- Naphthalene degradation: 7, 3
- Ubiquinone and other terpenoid-quinone biosynthesis: 7, 6
- Primary bile acid biosynthesis: 6, 3
- Vitamin B6 metabolism: 6, 5
- Fatty acid elongation: 6, 1
- Inositol phosphate metabolism: 6, 6
- Anthocyanin biosynthesis: 6, 1
- Glutathione metabolism: 5, 6
- Sphingolipid metabolism: 4, 4
- Methane metabolism: 4, 8
- Atrazine degradation: 4, 2
- Retinol metabolism: 4, 3
- Folate biosynthesis: 4, 2
- Citrate cycle (TCA cycle): 3, 2
- beta-Alanine metabolism: 3, 4
- Glycerolipid metabolism: 3, 5
- Ascorbate and aldarate metabolism: 3, 5
- Taurine and hypotaurine metabolism: 3, 4
- Geraniol degradation: 3, 1
- Riboflavin metabolism: 3, 2
- Carbon fixation in photosynthetic organisms: 3, 5
- Chloroalkane and chloroalkene degradation: 3, 3
- Drug metabolism - cytochrome P450: 3, 2
- Butanoate metabolism: 3, 4
- Tryptophan metabolism: 3, 2
- D-Glutamine and D-glutamate metabolism: 3, 3
- Limonene and pinene degradation: 2, 1
- glycerol-3-phosphate to cytochrome bo oxidase electron transfer: 2, 2
- Phenylalanine metabolism: 2, 5
- Fatty Acid Degradation: 2, 3
- Steroid biosynthesis: 2, 1
- Arachidonic acid metabolism: 2, 1
- Ether lipid metabolism: 2, 1
- Polycyclic aromatic hydrocarbon degradation: 2, 1
- Lysine degradation: 2, 1
- D-Alanine metabolism: 2, 2
- Carotenoid biosynthesis: 2, 2
- Glycosphingolipid biosynthesis - ganglio series: 2, 2
- Benzoate degradation: 2, 2
- long-chain fatty acid activation: 2, 1
- Drug metabolism - other enzymes: 2, 2
- Tyrosine metabolism: 2, 4
- superpathway of chorismate metabolism: 2, 0
- Biosynthesis of siderophore group nonribosomal peptides: 1, 1
- S-adenosyl-L-methionine cycle I: 1, 1
- superpathway of purines degradation in plants: 1, 1
- superpathway of (Kdo)2-lipid A biosynthesis: 1, 1
- (aminomethyl)phosphonate degradation: 1, 2
- Phosphonate and phosphinate metabolism: 1, 1
- 2-deoxy-D-glucose 6-phosphate degradation: 1, 1
- pyruvate fermentation to opines: 1, 1
- fructan biosynthesis: 1, 2
- glycerol degradation I: 1, 2
- citrate lyase activation: 1, 1
- Clavulanic acid biosynthesis: 1, 1
- Synthesis and degradation of ketone bodies: 1, 1
- Lipoic acid metabolism: 1, 1
- succinoglycan biosynthesis: 1, 2
- Selenocompound metabolism: 1, 2
- superoxide radicals degradation: 1, 1
- Flavone and flavonol biosynthesis: 1, 1
- rubber biosynthesis: 1, 1
- Nitrogen metabolism: 1, 1
- sophoraflavanone G biosynthesis: 1, 1
- glycerol degradation V: 1, 3
- heterolactic fermentation: 1, 2
- ATP biosynthesis: 1, 5
- Lipopolysaccharide biosynthesis: 1, 1
- superpathway of methylglyoxal degradation: 1, 3
- dibenzothiophene desulfurization: 1, 2
- lactose degradation II: 1, 1
- Cyanoamino acid metabolism: 1, 1
- ophiobolin F biosynthesis: 1, 3
- Metabolism of xenobiotics by cytochrome P450: 1, 2
- vicianin bioactivation: 1, 1
- L-lysine biosynthesis V: 1, 1
- superpathway of cytosolic glycolysis (plants), pyruvate dehydrogenase and TCA cycle: 1, 1
- C5-Branched dibasic acid metabolism: 1, 1
- sedoheptulose bisphosphate bypass: 1, 2
- Polyketide sugar unit biosynthesis: 1, 1
- pentose phosphate pathway (oxidative branch) I: 1, 1
- 2'-deoxymugineic acid phytosiderophore biosynthesis: 1, 1
- superpathway of pentose and pentitol degradation: 1, 1
- poly(ribitol phosphate) wall teichoic acid biosynthesis I (B. subtilis): 1, 0
- enterobacterial common antigen biosynthesis: 1, 0

Biomass reaction GramPositiveBiomass auto biomass: 41.2914 ATP + 0.00793966 NAD + 0.00793966 NADP + 0.00793966 CoA + 0.00793966 FAD + 0.00793966 Pyridoxal phosphate + 0.00793966 S-Adenosyl-L-methionine + 0.261005 L-Glutamate + 0.00793966 Heme + 0.00793966 Mn2+ + 0.409331 Glycine + 0.00793966 Zn2+ + 0.267561 L-Alanine + 0.0424026 GTP + 0.323695 L-Lysine + 0.148326 L-Aspartate + 0.00793966 GSH + 0.00793966 Sulfate + 0.193398 L-Arginine + 0.0261242 CTP + 0.261005 L-Glutamine + 0.216753 L-Serine + 0.00793966 TPP + 0.00793966 Cu2+ + 0.113498 L-Methionine + 0.0282247 UTP + 0.00793966 Ca2+ + 0.0544956 L-Tryptophan + 0.176189 L-Phenylalanine + 41.257 H+ + 0.11104 L-Tyrosine + 0.056954 L-Cysteine + 0.00793966 Tetrahydrofolate + 0.00793966 Cl- + 0.34746 L-Leucine + 0.0144289 dATP + 0.00793966 Putrescine + 0.0819482 L-Histidine + 0.161028 L-Proline + 0.148326 L-Asparagine + 0.00793966 Co2+ + 0.307716 L-Valine + 0.186842 L-Threonine + 0.00793966 Calomide + 0.00793966 10-Formyltetrahydrofolate + 0.00793966 K+ + 0.00793966 Riboflavin + 0.0124455 dGTP + 0.00793966 Mg + 0.00793966 Spermidine + 0.270429 L-Isoleucine + 0.00793966 5-Methyltetrahydrofolate + 0.0124455 dCTP + 0.0144289 TTP + 0.00793966 Siroheme + 0.00180606 Bactoprenyl diphosphate + 0.00793966 Fe2+ + 0.00793966 fe3 + 0.00180606 tcam + 0.00793966 ACP + 0.00793966 2-Demethylmenaquinone 8 + 0.00793966 Menaquinone 8 + 0.00858713 phosphatidylethanolamine dioctadecanoyl + 0.00858713 Phosphatidylglycerol dioctadecanoyl + 0.00793966 Ubiquinone-8 + 0.00180606 Peptidoglycan polymer (n subunits) + 0.00180606 glycerol teichoic acid (n=45), linked, unsubstituted + 0.00180606 glycerol teichoic acid (n=45), linked, D-ala substituted + 0.00180606 glycerol teichoic acid (n=45), linked, glucose substituted + 0.00858713 Diisoheptadecanoylphosphatidylethanolamine + 0.00858713 Dianteisoheptadecanoylphosphatidylethanolamine + 0.00858713 Diisoheptadecanoylphosphatidylglycerol + 0.00858713 Dianteisoheptadecanoylphosphatidylglycerol + 0.00180606 Stearoyllipoteichoic acid (n=24), linked, unsubstituted + 0.00180606 Isoheptadecanoyllipoteichoic acid (n=24), linked, unsubstituted + 0.00180606 Anteisoheptadecanoyllipoteichoic acid (n=24), linked, unsubstituted + 0.00180606 Stearoyllipoteichoic acid (n=24), linked, glucose substituted + 0.00180606 Isoheptadecanoyllipoteichoic acid (n=24), linked, glucose substituted + 0.00180606 Anteisoheptadecanoyllipoteichoic acid (n=24), linked, glucose substituted + 0.00180606 Stearoyllipoteichoic acid (n=24), linked, N-acetyl-D-glucosamine + 0.00180606 Isoheptadecanoyllipoteichoic acid (n=24), linked, N-acetyl-D-glucosamine + 0.00180606 Anteisoheptadecanoyllipoteichoic acid (n=24), linked, N-acetyl-D-glucosamine + 0.00180606 Stearoyllipoteichoic acid (n=24), linked, D-alanine substituted + 0.00180606 Isoheptadecanoyllipoteichoic acid (n=24), linked, D-alanine substituted + 0.00180606 Anteisoheptadecanoyllipoteichoic acid (n=24), linked, D-alanine substituted + 0.00858713 Stearoylcardiolipin (B. subtilis) + 0.00858713 Isoheptadecanoylcardiolipin (B. subtilis) + 0.00858713 Anteisoheptadecanoylcardiolipin (B. subtilis) + Protein biosynthesis + DNA replication + RNA transcription => 45.354 H2O + 41.257 ADP + 41.2491 Phosphate + 0.184895 PPi + 0.00793966 Dimethylbenzimidazole + 0.00793966 Cobinamide + Biomass + 0.00793966 apo-ACP + 0.00722423 Peptidoglycan polymer (n-1 subunits)